One subsystem of Results_151012_glucose_0.25_iMM904_NADcorrected_1127_FTHFLm (tlawrence3/Tasmanian-Devil), a genome-scale metabolic model of Saccharomyces cerevisiae S288C: 6 reactions and 5 genes.
The model file names no subsystems; reactions are grouped by the subsystem or pathway that their identifiers have in BiGG, VMH, KEGG or MetaCyc, so a group may be only a fragment of its pathway.

- Coenzyme_A + H2O -> 2 H + Pantetheine 4 phosphate + Adenosine 3 5 bisphosphate in the mitochondrion. Acyl carrier protein synthase  mitochondrial (EC 3, 3.6.1.-), encoded by PPT2 [YPL148C].
- 2_Dehydropantoate + H + Nicotinamide adenine dinucleotide phosphate reduced -> NADP+ + R Pantoate in the mitochondrion. 2 dehydropantoate 2 reductase  mitochondrial (EC 1.1.1.169), encoded by ILV5 [YLR355C].
- N1_Acetylspermine + H2O + O2 -> N1_Acetylspermidine + 3_Aminopropanal + Hydrogen_peroxide in the cytosol. Poylamine oxidase (EC 1.5.3.16), encoded by FMS1 [YMR020W].
- N1_Acetylspermidine + H2O + O2 -> 3_Aminopropanal + N_Acetylputrescine + Hydrogen_peroxide in the cytosol. Polyamine oxidase, encoded by FMS1 [YMR020W].
- 3_Aminopropanal + H2O + NAD+ -> beta_Alanine + 2 H + Nicotinamide adenine dinucleotide reduced in the cytosol. Aldehyde dehydrogenase  3 aminopropanal  NAD (EC 1.2.1, 1.2.1.19, 1.2.1.3), encoded by ALD2 [YMR170C] or ALD3 [YMR169C].
- H2O + O2 + Spermine -> 3_Aminopropanal + Hydrogen_peroxide + Spermidine in the cytosol. Poylamine oxidase (EC 1.5.3.16, 1.5.3.17), encoded by FMS1 [YMR020W].

Genes: PPT2, ALD2, ALD3, ILV5, FMS1

Subsystem: Pantothenate and CoA biosynthesis